KBase model GCF_001307195.1: Transport, Inner Membrane
Organism: Acinetobacter equi
18 reactions and 21 genes.
The model file names no subsystems; reactions are grouped by the subsystem or pathway that their identifiers have in BiGG, VMH, KEGG or MetaCyc, so a group may be only a fragment of its pathway.

reaction | equation | compartment | EC | gene rule | PMID
Na+/glutamate symport | L-Glutamate [extracellular space] + Na+ [extracellular space] ⇌ L-Glutamate [cytosol] + Na+ [cytosol] | several | - | AOY20_RS11350 and AOY20_RS03570 and AOY20_RS02395 and AOY20_RS07880 | -
nonpolar-amino-acid-transporting ATPase | H2O [cytosol] + ATP [cytosol] + L-Methionine [extracellular space] → ADP [cytosol] + Phosphate [cytosol] + L-Methionine [cytosol] + H+ [cytosol] | several | 3.6.3.22 | AOY20_RS12500 and AOY20_RS09855 and AOY20_RS09865 and AOY20_RS12510 and AOY20_RS12495 | -
succinate transport via proton symport (2 H) | Succinate [extracellular space] + 2 H+ [extracellular space] ⇌ Succinate [cytosol] + 2 H+ [cytosol] | several | - | AOY20_RS10145 and AOY20_RS10700 | -
ethanesulfonate transport via ABC system | H2O [cytosol] + ATP [cytosol] + ethanesulfonate [extracellular space] → ADP [cytosol] + Phosphate [cytosol] + H+ [cytosol] + ethanesulfonate [cytosol] | several | - | AOY20_RS11195 and AOY20_RS04235 and AOY20_RS04245 and AOY20_RS04230 and AOY20_RS04250 | -
ATP phosphohydrolase (taurine-importing) | H2O [cytosol] + ATP [cytosol] + Taurine [extracellular space] → ADP [cytosol] + Phosphate [cytosol] + H+ [cytosol] + Taurine [cytosol] | several | 3.6.3.36, 3.A.1.17.- | AOY20_RS04235 and AOY20_RS04245 and AOY20_RS04230 and AOY20_RS04250 and AOY20_RS11195 | -
D-methionine transport via ABC system | H2O [cytosol] + ATP [cytosol] + D-Methionine [extracellular space] → ADP [cytosol] + Phosphate [cytosol] + H+ [cytosol] + D-Methionine [cytosol] | several | 7.4.2.j | AOY20_RS12500 and AOY20_RS09855 and AOY20_RS09865 and AOY20_RS12510 and AOY20_RS12495 | -
Fumarate transport via proton symport (2 H) | 2 H+ [extracellular space] + Fumarate [extracellular space] ⇌ 2 H+ [cytosol] + Fumarate [cytosol] | several | - | AOY20_RS10145 and AOY20_RS10700 | -
ATP phosphohydrolase (polar-amino-acid-importing) | H2O [cytosol] + ATP [cytosol] + L-Aspartate [extracellular space] → ADP [cytosol] + Phosphate [cytosol] + L-Aspartate [cytosol] + H+ [cytosol] | several | 3.6.3.21 | AOY20_RS00930 and AOY20_RS00925 and AOY20_RS00920 and AOY20_RS00935 | -
Aspartate transport via proton symport (2 H) | L-Aspartate [extracellular space] + 2 H+ [extracellular space] ⇌ L-Aspartate [cytosol] + 2 H+ [cytosol] | several | - | AOY20_RS10145 and AOY20_RS10700 | -
ATP phosphohydrolase (polar-amino-acid-importing) | H2O [cytosol] + ATP [cytosol] + L-Glutamate [extracellular space] → ADP [cytosol] + Phosphate [cytosol] + L-Glutamate [cytosol] + H+ [cytosol] | several | 3.6.3.21 | AOY20_RS00930 and AOY20_RS00925 and AOY20_RS00920 and AOY20_RS00935 | -
Isethionate transport via ABC system | H2O [cytosol] + ATP [cytosol] + Isethionate [extracellular space] → ADP [cytosol] + Phosphate [cytosol] + H+ [cytosol] + Isethionate [cytosol] | several | - | AOY20_RS11195 and AOY20_RS04235 and AOY20_RS04245 and AOY20_RS04230 and AOY20_RS04250 | -
butanesulfonate transport via ABC system | H2O [cytosol] + ATP [cytosol] + butanesulfonate [extracellular space] → ADP [cytosol] + Phosphate [cytosol] + H+ [cytosol] + butanesulfonate [cytosol] | several | - | AOY20_RS04235 and AOY20_RS04245 and AOY20_RS04230 and AOY20_RS04250 and AOY20_RS11195 | -
Malate transport via proton symport (2 H) | 2 H+ [extracellular space] + L-Malate [extracellular space] ⇌ 2 H+ [cytosol] + L-Malate [cytosol] | several | - | AOY20_RS10145 and AOY20_RS10700 | -
sulfoacetate transport via ABC system | H2O [cytosol] + ATP [cytosol] + Sulfoacetate [extracellular space] → ADP [cytosol] + Phosphate [cytosol] + H+ [cytosol] + Sulfoacetate [cytosol] | several | - | AOY20_RS11195 and AOY20_RS04235 and AOY20_RS04245 and AOY20_RS04230 and AOY20_RS04250 | -
methanesulfonate transport via ABC system | H2O [cytosol] + ATP [cytosol] + methanesulfonate [extracellular space] → ADP [cytosol] + Phosphate [cytosol] + H+ [cytosol] + methanesulfonate [cytosol] | several | - | AOY20_RS04235 and AOY20_RS04245 and AOY20_RS04230 and AOY20_RS04250 and AOY20_RS11195 | -
ATP phosphohydrolase (polar-amino-acid-importing) | H2O [cytosol] + ATP [cytosol] + L-Glutamine [extracellular space] → ADP [cytosol] + Phosphate [cytosol] + L-Glutamine [cytosol] + H+ [cytosol] | several | 3.6.3.21, 7.4.2.1 | AOY20_RS12770 | -
manganese transport in via proton symport | Mn2+ [extracellular space] + H+ [extracellular space] → Mn2+ [cytosol] + H+ [cytosol] | several | 2.A.55.-.- | - | -
D-glucose transport via PEP:Pyr PTS | D-Glucose [extracellular space] + Phosphoenolpyruvate [cytosol] → Pyruvate [cytosol] + D-glucose-6-phosphate [cytosol] | several | - | - | -

Genes: AOY20_RS11350, AOY20_RS03570, AOY20_RS02395, AOY20_RS07880, AOY20_RS12500, AOY20_RS09855, AOY20_RS09865, AOY20_RS12510, AOY20_RS12495, AOY20_RS10145, AOY20_RS10700, AOY20_RS11195, AOY20_RS04235, AOY20_RS04245, AOY20_RS04230, AOY20_RS04250, AOY20_RS00930, AOY20_RS00925, AOY20_RS00920, AOY20_RS00935, AOY20_RS12770